One subsystem of Model Exported from COBRA Toolbox (emilpaulitz/PCM), a genome-scale metabolic model of an organism or community that the file does not name: 107 reactions and 54 genes (part 2 of 3).

45. Mehler reaction, oxygen reduction from PSI, EC 1.97.1.12
   O2, oxygen + Reduced ferredoxin + 0.00905254 prot_G00009 + 0.00779213 prot_G00048 + 0.0102082 prot_G00141 + 0.0144818 prot_G00347 + 0.0110078 prot_G00597 + 0.00904034 prot_G00902 + 0.0137037 prot_G00978 + 0.01352 prot_G01159 + 0.00885587 prot_G01214 + 0.0110085 prot_G01489 + 0.0496691 prot_G01579 + 0.0500043 prot_G01587 + 0.00296727 prot_P56768 + 0.00359532 prot_P56769 + 0.00648722 prot_P62090 → Oxidized ferredoxin + Superoxide  (chloroplast)
   Genes: ATSus_1_CG10120 and ATSus_1_CG10130 and ATSus_1_1G17190 and ATSus_1_1G37070 and ATSus_1_1G37990 and ATSus_1_1G50790 and ATSus_1_2G45710 and ATSus_1_3G25340 and ATSus_1_4G13070 and ATSus_1_4G19820 and ATSus_1_4G36070 and ATSus_1_5G62530 and AtCg00510 and AtCg00630 and AtCg01060

46. photosystem I, EC 1.97.1.12
   Oxidized ferredoxin + Photon + Reduced plastocyanin + 0.00905254 prot_G00009 + 0.00779213 prot_G00048 + 0.0102082 prot_G00141 + 0.0144818 prot_G00347 + 0.0110078 prot_G00597 + 0.00904034 prot_G00902 + 0.0137037 prot_G00978 + 0.01352 prot_G01159 + 0.00885587 prot_G01214 + 0.0110085 prot_G01489 + 0.0496691 prot_G01579 + 0.0500043 prot_G01587 + 0.00296727 prot_P56768 + 0.00359532 prot_P56769 + 0.00648722 prot_P62090 → Reduced ferredoxin + Oxidized plastocyanin  (chloroplast)
   Genes: ATSus_1_CG10120 and ATSus_1_CG10130 and ATSus_1_1G17190 and ATSus_1_1G37070 and ATSus_1_1G37990 and ATSus_1_1G50790 and ATSus_1_2G45710 and ATSus_1_3G25340 and ATSus_1_4G13070 and ATSus_1_4G19820 and ATSus_1_4G36070 and ATSus_1_5G62530 and AtCg00510 and AtCg00630 and AtCg01060

47. Mehler reaction, oxygen reduction from PSI, EC 1.97.1.12
   O2, oxygen + Reduced ferredoxin + 0.00905254 prot_G00009 + 0.00779213 prot_G00048 + 0.00908125 prot_G00066 + 0.0102082 prot_G00141 + 0.0133628 prot_G00179 + 0.0144818 prot_G00347 + 0.00903244 prot_G00429 + 0.0110078 prot_G00597 + 0.0137037 prot_G00978 + 0.0110085 prot_G01489 + 0.0496691 prot_G01579 + 0.0500043 prot_G01607 + 0.00296727 prot_P56768 + 0.00359532 prot_P56769 + 0.00648722 prot_P62090 → Oxidized ferredoxin + Superoxide  (chloroplast)
   Genes: ATSus_1_CG10120 and ATSus_1_CG10170 and ATSus_1_1G12020 and ATSus_1_1G17190 and ATSus_1_1G37070 and ATSus_1_1G37990 and ATSus_1_1G47600 and ATSus_1_1G50790 and ATSus_1_2G20060 and ATSus_1_2G45710 and ATSus_1_4G19820 and ATSus_1_5G62530 and AtCg00510 and AtCg00630 and AtCg01060

48. photosystem I, EC 1.97.1.12
   Oxidized ferredoxin + Photon + Reduced plastocyanin + 0.00905254 prot_G00009 + 0.00779213 prot_G00048 + 0.00908125 prot_G00066 + 0.0102082 prot_G00141 + 0.0133628 prot_G00179 + 0.0144818 prot_G00347 + 0.00903244 prot_G00429 + 0.0110078 prot_G00597 + 0.0137037 prot_G00978 + 0.0110085 prot_G01489 + 0.0496691 prot_G01579 + 0.0500043 prot_G01607 + 0.00296727 prot_P56768 + 0.00359532 prot_P56769 + 0.00648722 prot_P62090 → Reduced ferredoxin + Oxidized plastocyanin  (chloroplast)
   Genes: ATSus_1_CG10120 and ATSus_1_CG10170 and ATSus_1_1G12020 and ATSus_1_1G17190 and ATSus_1_1G37070 and ATSus_1_1G37990 and ATSus_1_1G47600 and ATSus_1_1G50790 and ATSus_1_2G20060 and ATSus_1_2G45710 and ATSus_1_4G19820 and ATSus_1_5G62530 and AtCg00510 and AtCg00630 and AtCg01060

49. Mehler reaction, oxygen reduction from PSI, EC 1.97.1.12
   O2, oxygen + Reduced ferredoxin + 0.00905254 prot_G00009 + 0.00779213 prot_G00048 + 0.00908125 prot_G00066 + 0.0102082 prot_G00141 + 0.0133628 prot_G00179 + 0.0144818 prot_G00347 + 0.00903244 prot_G00429 + 0.0110078 prot_G00597 + 0.0137037 prot_G00978 + 0.0110085 prot_G01489 + 0.0496691 prot_G01579 + 0.0500043 prot_G01587 + 0.00296727 prot_P56768 + 0.00359532 prot_P56769 + 0.00648722 prot_P62090 → Oxidized ferredoxin + Superoxide  (chloroplast)
   Genes: ATSus_1_CG10120 and ATSus_1_CG10130 and ATSus_1_1G12020 and ATSus_1_1G17190 and ATSus_1_1G37070 and ATSus_1_1G37990 and ATSus_1_1G47600 and ATSus_1_1G50790 and ATSus_1_2G20060 and ATSus_1_2G45710 and ATSus_1_4G19820 and ATSus_1_5G62530 and AtCg00510 and AtCg00630 and AtCg01060

50. photosystem I, EC 1.97.1.12
   Oxidized ferredoxin + Photon + Reduced plastocyanin + 0.00905254 prot_G00009 + 0.00779213 prot_G00048 + 0.00908125 prot_G00066 + 0.0102082 prot_G00141 + 0.0133628 prot_G00179 + 0.0144818 prot_G00347 + 0.00903244 prot_G00429 + 0.0110078 prot_G00597 + 0.0137037 prot_G00978 + 0.0110085 prot_G01489 + 0.0496691 prot_G01579 + 0.0500043 prot_G01587 + 0.00296727 prot_P56768 + 0.00359532 prot_P56769 + 0.00648722 prot_P62090 → Reduced ferredoxin + Oxidized plastocyanin  (chloroplast)
   Genes: ATSus_1_CG10120 and ATSus_1_CG10130 and ATSus_1_1G12020 and ATSus_1_1G17190 and ATSus_1_1G37070 and ATSus_1_1G37990 and ATSus_1_1G47600 and ATSus_1_1G50790 and ATSus_1_2G20060 and ATSus_1_2G45710 and ATSus_1_4G19820 and ATSus_1_5G62530 and AtCg00510 and AtCg00630 and AtCg01060

51. Mehler reaction, oxygen reduction from PSI, EC 1.97.1.12
   O2, oxygen + Reduced ferredoxin + 0.00905254 prot_G00009 + 0.00779213 prot_G00048 + 0.0102082 prot_G00141 + 0.0144818 prot_G00347 + 0.0110078 prot_G00597 + 0.00904034 prot_G00902 + 0.0137037 prot_G00978 + 0.01352 prot_G01159 + 0.00885587 prot_G01214 + 0.0110085 prot_G01489 + 0.0500043 prot_G01607 + 0.0496691 prot_G01635 + 0.00296727 prot_P56768 + 0.00359532 prot_P56769 + 0.00648722 prot_P62090 → Oxidized ferredoxin + Superoxide  (chloroplast)
   Genes: ATSus_1_CG10160 and ATSus_1_CG10170 and ATSus_1_1G17190 and ATSus_1_1G37070 and ATSus_1_1G37990 and ATSus_1_1G50790 and ATSus_1_2G45710 and ATSus_1_3G25340 and ATSus_1_4G13070 and ATSus_1_4G19820 and ATSus_1_4G36070 and ATSus_1_5G62530 and AtCg00510 and AtCg00630 and AtCg01060

52. photosystem I, EC 1.97.1.12
   Oxidized ferredoxin + Photon + Reduced plastocyanin + 0.00905254 prot_G00009 + 0.00779213 prot_G00048 + 0.0102082 prot_G00141 + 0.0144818 prot_G00347 + 0.0110078 prot_G00597 + 0.00904034 prot_G00902 + 0.0137037 prot_G00978 + 0.01352 prot_G01159 + 0.00885587 prot_G01214 + 0.0110085 prot_G01489 + 0.0500043 prot_G01607 + 0.0496691 prot_G01635 + 0.00296727 prot_P56768 + 0.00359532 prot_P56769 + 0.00648722 prot_P62090 → Reduced ferredoxin + Oxidized plastocyanin  (chloroplast)
   Genes: ATSus_1_CG10160 and ATSus_1_CG10170 and ATSus_1_1G17190 and ATSus_1_1G37070 and ATSus_1_1G37990 and ATSus_1_1G50790 and ATSus_1_2G45710 and ATSus_1_3G25340 and ATSus_1_4G13070 and ATSus_1_4G19820 and ATSus_1_4G36070 and ATSus_1_5G62530 and AtCg00510 and AtCg00630 and AtCg01060

53. Mehler reaction, oxygen reduction from PSI, EC 1.97.1.12
   O2, oxygen + Reduced ferredoxin + 0.00905254 prot_G00009 + 0.00779213 prot_G00048 + 0.00908125 prot_G00066 + 0.0102082 prot_G00141 + 0.0144818 prot_G00347 + 0.0110078 prot_G00597 + 0.0137037 prot_G00978 + 0.01352 prot_G01159 + 0.00885587 prot_G01214 + 0.0110085 prot_G01489 + 0.0500043 prot_G01607 + 0.0496691 prot_G01635 + 0.00296727 prot_P56768 + 0.00359532 prot_P56769 + 0.00648722 prot_P62090 → Oxidized ferredoxin + Superoxide  (chloroplast)
   Genes: ATSus_1_CG10160 and ATSus_1_CG10170 and ATSus_1_1G17190 and ATSus_1_1G37070 and ATSus_1_1G37990 and ATSus_1_1G47600 and ATSus_1_1G50790 and ATSus_1_2G45710 and ATSus_1_4G13070 and ATSus_1_4G19820 and ATSus_1_4G36070 and ATSus_1_5G62530 and AtCg00510 and AtCg00630 and AtCg01060

54. photosystem I, EC 1.97.1.12
   Oxidized ferredoxin + Photon + Reduced plastocyanin + 0.00905254 prot_G00009 + 0.00779213 prot_G00048 + 0.00908125 prot_G00066 + 0.0102082 prot_G00141 + 0.0144818 prot_G00347 + 0.0110078 prot_G00597 + 0.0137037 prot_G00978 + 0.01352 prot_G01159 + 0.00885587 prot_G01214 + 0.0110085 prot_G01489 + 0.0500043 prot_G01607 + 0.0496691 prot_G01635 + 0.00296727 prot_P56768 + 0.00359532 prot_P56769 + 0.00648722 prot_P62090 → Reduced ferredoxin + Oxidized plastocyanin  (chloroplast)
   Genes: ATSus_1_CG10160 and ATSus_1_CG10170 and ATSus_1_1G17190 and ATSus_1_1G37070 and ATSus_1_1G37990 and ATSus_1_1G47600 and ATSus_1_1G50790 and ATSus_1_2G45710 and ATSus_1_4G13070 and ATSus_1_4G19820 and ATSus_1_4G36070 and ATSus_1_5G62530 and AtCg00510 and AtCg00630 and AtCg01060

55. Mehler reaction, oxygen reduction from PSI, EC 1.97.1.12
   O2, oxygen + Reduced ferredoxin + 0.00905254 prot_G00009 + 0.00779213 prot_G00048 + 0.00908125 prot_G00066 + 0.0102082 prot_G00141 + 0.0144818 prot_G00347 + 0.0110078 prot_G00597 + 0.0137037 prot_G00978 + 0.01352 prot_G01159 + 0.00885587 prot_G01214 + 0.0110085 prot_G01489 + 0.0500043 prot_G01587 + 0.0496691 prot_G01635 + 0.00296727 prot_P56768 + 0.00359532 prot_P56769 + 0.00648722 prot_P62090 → Oxidized ferredoxin + Superoxide  (chloroplast)
   Genes: ATSus_1_CG10130 and ATSus_1_CG10160 and ATSus_1_1G17190 and ATSus_1_1G37070 and ATSus_1_1G37990 and ATSus_1_1G47600 and ATSus_1_1G50790 and ATSus_1_2G45710 and ATSus_1_4G13070 and ATSus_1_4G19820 and ATSus_1_4G36070 and ATSus_1_5G62530 and AtCg00510 and AtCg00630 and AtCg01060

56. photosystem I, EC 1.97.1.12
   Oxidized ferredoxin + Photon + Reduced plastocyanin + 0.00905254 prot_G00009 + 0.00779213 prot_G00048 + 0.00908125 prot_G00066 + 0.0102082 prot_G00141 + 0.0144818 prot_G00347 + 0.0110078 prot_G00597 + 0.0137037 prot_G00978 + 0.01352 prot_G01159 + 0.00885587 prot_G01214 + 0.0110085 prot_G01489 + 0.0500043 prot_G01587 + 0.0496691 prot_G01635 + 0.00296727 prot_P56768 + 0.00359532 prot_P56769 + 0.00648722 prot_P62090 → Reduced ferredoxin + Oxidized plastocyanin  (chloroplast)
   Genes: ATSus_1_CG10130 and ATSus_1_CG10160 and ATSus_1_1G17190 and ATSus_1_1G37070 and ATSus_1_1G37990 and ATSus_1_1G47600 and ATSus_1_1G50790 and ATSus_1_2G45710 and ATSus_1_4G13070 and ATSus_1_4G19820 and ATSus_1_4G36070 and ATSus_1_5G62530 and AtCg00510 and AtCg00630 and AtCg01060

57. Mehler reaction, oxygen reduction from PSI, EC 1.97.1.12
   O2, oxygen + Reduced ferredoxin + 0.00905254 prot_G00009 + 0.00779213 prot_G00048 + 0.00908125 prot_G00066 + 0.0102082 prot_G00141 + 0.0144818 prot_G00347 + 0.0110078 prot_G00597 + 0.0137037 prot_G00978 + 0.01352 prot_G01159 + 0.00885587 prot_G01214 + 0.0110085 prot_G01489 + 0.0496691 prot_G01579 + 0.0500043 prot_G01607 + 0.00296727 prot_P56768 + 0.00359532 prot_P56769 + 0.00648722 prot_P62090 → Oxidized ferredoxin + Superoxide  (chloroplast)
   Genes: ATSus_1_CG10120 and ATSus_1_CG10170 and ATSus_1_1G17190 and ATSus_1_1G37070 and ATSus_1_1G37990 and ATSus_1_1G47600 and ATSus_1_1G50790 and ATSus_1_2G45710 and ATSus_1_4G13070 and ATSus_1_4G19820 and ATSus_1_4G36070 and ATSus_1_5G62530 and AtCg00510 and AtCg00630 and AtCg01060

58. photosystem I, EC 1.97.1.12
   Oxidized ferredoxin + Photon + Reduced plastocyanin + 0.00905254 prot_G00009 + 0.00779213 prot_G00048 + 0.00908125 prot_G00066 + 0.0102082 prot_G00141 + 0.0144818 prot_G00347 + 0.0110078 prot_G00597 + 0.0137037 prot_G00978 + 0.01352 prot_G01159 + 0.00885587 prot_G01214 + 0.0110085 prot_G01489 + 0.0496691 prot_G01579 + 0.0500043 prot_G01607 + 0.00296727 prot_P56768 + 0.00359532 prot_P56769 + 0.00648722 prot_P62090 → Reduced ferredoxin + Oxidized plastocyanin  (chloroplast)
   Genes: ATSus_1_CG10120 and ATSus_1_CG10170 and ATSus_1_1G17190 and ATSus_1_1G37070 and ATSus_1_1G37990 and ATSus_1_1G47600 and ATSus_1_1G50790 and ATSus_1_2G45710 and ATSus_1_4G13070 and ATSus_1_4G19820 and ATSus_1_4G36070 and ATSus_1_5G62530 and AtCg00510 and AtCg00630 and AtCg01060

59. Mehler reaction, oxygen reduction from PSI, EC 1.97.1.12
   O2, oxygen + Reduced ferredoxin + 0.00905254 prot_G00009 + 0.00779213 prot_G00048 + 0.00908125 prot_G00066 + 0.0102082 prot_G00141 + 0.0144818 prot_G00347 + 0.0110078 prot_G00597 + 0.0137037 prot_G00978 + 0.01352 prot_G01159 + 0.00885587 prot_G01214 + 0.0110085 prot_G01489 + 0.0496691 prot_G01579 + 0.0500043 prot_G01587 + 0.00296727 prot_P56768 + 0.00359532 prot_P56769 + 0.00648722 prot_P62090 → Oxidized ferredoxin + Superoxide  (chloroplast)
   Genes: ATSus_1_CG10120 and ATSus_1_CG10130 and ATSus_1_1G17190 and ATSus_1_1G37070 and ATSus_1_1G37990 and ATSus_1_1G47600 and ATSus_1_1G50790 and ATSus_1_2G45710 and ATSus_1_4G13070 and ATSus_1_4G19820 and ATSus_1_4G36070 and ATSus_1_5G62530 and AtCg00510 and AtCg00630 and AtCg01060

60. photosystem I, EC 1.97.1.12
   Oxidized ferredoxin + Photon + Reduced plastocyanin + 0.00905254 prot_G00009 + 0.00779213 prot_G00048 + 0.00908125 prot_G00066 + 0.0102082 prot_G00141 + 0.0144818 prot_G00347 + 0.0110078 prot_G00597 + 0.0137037 prot_G00978 + 0.01352 prot_G01159 + 0.00885587 prot_G01214 + 0.0110085 prot_G01489 + 0.0496691 prot_G01579 + 0.0500043 prot_G01587 + 0.00296727 prot_P56768 + 0.00359532 prot_P56769 + 0.00648722 prot_P62090 → Reduced ferredoxin + Oxidized plastocyanin  (chloroplast)
   Genes: ATSus_1_CG10120 and ATSus_1_CG10130 and ATSus_1_1G17190 and ATSus_1_1G37070 and ATSus_1_1G37990 and ATSus_1_1G47600 and ATSus_1_1G50790 and ATSus_1_2G45710 and ATSus_1_4G13070 and ATSus_1_4G19820 and ATSus_1_4G36070 and ATSus_1_5G62530 and AtCg00510 and AtCg00630 and AtCg01060

61. Mehler reaction, oxygen reduction from PSI, EC 1.97.1.12
   O2, oxygen + Reduced ferredoxin + 0.00905254 prot_G00009 + 0.00779213 prot_G00048 + 0.0102082 prot_G00141 + 0.0144818 prot_G00347 + 0.00903244 prot_G00429 + 0.0110078 prot_G00597 + 0.00904034 prot_G00902 + 0.0137037 prot_G00978 + 0.01352 prot_G01159 + 0.0110085 prot_G01489 + 0.0500043 prot_G01607 + 0.0496691 prot_G01635 + 0.00296727 prot_P56768 + 0.00359532 prot_P56769 + 0.00648722 prot_P62090 → Oxidized ferredoxin + Superoxide  (chloroplast)
   Genes: ATSus_1_CG10160 and ATSus_1_CG10170 and ATSus_1_1G17190 and ATSus_1_1G37070 and ATSus_1_1G37990 and ATSus_1_1G50790 and ATSus_1_2G20060 and ATSus_1_2G45710 and ATSus_1_3G25340 and ATSus_1_4G13070 and ATSus_1_4G19820 and ATSus_1_5G62530 and AtCg00510 and AtCg00630 and AtCg01060

62. photosystem I, EC 1.97.1.12
   Oxidized ferredoxin + Photon + Reduced plastocyanin + 0.00905254 prot_G00009 + 0.00779213 prot_G00048 + 0.0102082 prot_G00141 + 0.0144818 prot_G00347 + 0.00903244 prot_G00429 + 0.0110078 prot_G00597 + 0.00904034 prot_G00902 + 0.0137037 prot_G00978 + 0.01352 prot_G01159 + 0.0110085 prot_G01489 + 0.0500043 prot_G01607 + 0.0496691 prot_G01635 + 0.00296727 prot_P56768 + 0.00359532 prot_P56769 + 0.00648722 prot_P62090 → Reduced ferredoxin + Oxidized plastocyanin  (chloroplast)
   Genes: ATSus_1_CG10160 and ATSus_1_CG10170 and ATSus_1_1G17190 and ATSus_1_1G37070 and ATSus_1_1G37990 and ATSus_1_1G50790 and ATSus_1_2G20060 and ATSus_1_2G45710 and ATSus_1_3G25340 and ATSus_1_4G13070 and ATSus_1_4G19820 and ATSus_1_5G62530 and AtCg00510 and AtCg00630 and AtCg01060

63. Mehler reaction, oxygen reduction from PSI, EC 1.97.1.12
   O2, oxygen + Reduced ferredoxin + 0.00905254 prot_G00009 + 0.00779213 prot_G00048 + 0.0102082 prot_G00141 + 0.0144818 prot_G00347 + 0.00903244 prot_G00429 + 0.0110078 prot_G00597 + 0.00904034 prot_G00902 + 0.0137037 prot_G00978 + 0.01352 prot_G01159 + 0.0110085 prot_G01489 + 0.0500043 prot_G01587 + 0.0496691 prot_G01635 + 0.00296727 prot_P56768 + 0.00359532 prot_P56769 + 0.00648722 prot_P62090 → Oxidized ferredoxin + Superoxide  (chloroplast)
   Genes: ATSus_1_CG10130 and ATSus_1_CG10160 and ATSus_1_1G17190 and ATSus_1_1G37070 and ATSus_1_1G37990 and ATSus_1_1G50790 and ATSus_1_2G20060 and ATSus_1_2G45710 and ATSus_1_3G25340 and ATSus_1_4G13070 and ATSus_1_4G19820 and ATSus_1_5G62530 and AtCg00510 and AtCg00630 and AtCg01060

64. photosystem I, EC 1.97.1.12
   Oxidized ferredoxin + Photon + Reduced plastocyanin + 0.00905254 prot_G00009 + 0.00779213 prot_G00048 + 0.0102082 prot_G00141 + 0.0144818 prot_G00347 + 0.00903244 prot_G00429 + 0.0110078 prot_G00597 + 0.00904034 prot_G00902 + 0.0137037 prot_G00978 + 0.01352 prot_G01159 + 0.0110085 prot_G01489 + 0.0500043 prot_G01587 + 0.0496691 prot_G01635 + 0.00296727 prot_P56768 + 0.00359532 prot_P56769 + 0.00648722 prot_P62090 → Reduced ferredoxin + Oxidized plastocyanin  (chloroplast)
   Genes: ATSus_1_CG10130 and ATSus_1_CG10160 and ATSus_1_1G17190 and ATSus_1_1G37070 and ATSus_1_1G37990 and ATSus_1_1G50790 and ATSus_1_2G20060 and ATSus_1_2G45710 and ATSus_1_3G25340 and ATSus_1_4G13070 and ATSus_1_4G19820 and ATSus_1_5G62530 and AtCg00510 and AtCg00630 and AtCg01060

65. superoxide:superoxide oxidoreductase, EC 1.15.1.1
   2 H+, proton + 2 Superoxide + 5.09417e-05 prot_G00435 → O2, oxygen + Hydrogen peroxide  (chloroplast)
   Genes: ATSus_1_2G27420

66. superoxide:superoxide oxidoreductase (reversible), EC 1.15.1.1
   O2, oxygen + Hydrogen peroxide + 5.09417e-05 prot_G00435 → 2 H+, proton + 2 Superoxide  (chloroplast)
   Genes: ATSus_1_2G27420

67. photosystem II, EC 1.10.3.9
   2 H2O, water [chloroplast] + 4 H+, proton [chloroplast] + 4 Photon [chloroplast] + 2 Plastoquinone-9 [chloroplast] + 0.00850767 prot_G00129 [chloroplast] + 0.00585607 prot_G00191 [chloroplast] + 0.0043989 prot_G00277 [chloroplast] + 0.00847227 prot_G00300 [chloroplast] + 0.00411388 prot_G00496 [chloroplast] + 0.00354605 prot_G00618 [chloroplast] + 0.00334461 prot_G00698 [chloroplast] + 0.00720632 prot_G01115 [chloroplast] + 0.0106338 prot_G01348 [chloroplast] + 0.0118793 prot_G01600 [chloroplast] + 0.0266649 prot_G01640 [chloroplast] + 0.0180423 prot_G01648 [chloroplast] + 0.0144323 prot_P56761 [chloroplast] + 0.00342562 prot_P56779 [chloroplast] + 0.00281071 prot_P56780 [chloroplast] + 0.00150243 prot_P56781 [chloroplast] + 0.0025454 prot_P56782 [chloroplast] + 0.00239724 prot_P56790 [chloroplast] + 0.00163125 prot_P60129 [chloroplast] + 0.00139477 prot_P61839 [chloroplast] + 0.00161446 prot_P62095 [chloroplast] + 0.00152104 prot_P62100 [chloroplast] + 0.00138054 prot_P62109 [chloroplast] + 0.00172321 prot_P62113 [chloroplast] → O2, oxygen [chloroplast] + 4 H+, proton [thylakoidLumen] + 2 Plastoquinol-9 [chloroplast]
   Genes: ATSus_1_CG10020 and ATSus_1_CG10100 and ATSus_1_CG10630 and ATSus_1_1G15530 and ATSus_1_1G42670 and ATSus_1_1G60050 and ATSus_1_1G70790 and ATSus_1_2G14060 and ATSus_1_2G29660 and ATSus_1_3G30300 and ATSus_1_4G28400 and ATSus_1_5G65130 and AtCg00070 and AtCg00080 and AtCg00220 and AtCg00270 and AtCg00300 and AtCg00550 and AtCg00560 and AtCg00570 and AtCg00580 and AtCg00690 and AtCg00700 and AtCg00710

68. photosystem II, EC 1.10.3.9
   2 H2O, water [chloroplast] + 4 H+, proton [chloroplast] + 4 Photon [chloroplast] + 2 Plastoquinone-9 [chloroplast] + 0.00850767 prot_G00129 [chloroplast] + 0.00585607 prot_G00191 [chloroplast] + 0.0043989 prot_G00277 [chloroplast] + 0.00847227 prot_G00300 [chloroplast] + 0.00411388 prot_G00496 [chloroplast] + 0.00354605 prot_G00618 [chloroplast] + 0.00334461 prot_G00698 [chloroplast] + 0.00747528 prot_G01215 [chloroplast] + 0.0106338 prot_G01348 [chloroplast] + 0.0160713 prot_G01583 [chloroplast] + 0.0266649 prot_G01590 [chloroplast] + 0.0118793 prot_G01600 [chloroplast] + 0.0144323 prot_P56761 [chloroplast] + 0.00342562 prot_P56779 [chloroplast] + 0.00281071 prot_P56780 [chloroplast] + 0.00150243 prot_P56781 [chloroplast] + 0.0025454 prot_P56782 [chloroplast] + 0.00239724 prot_P56790 [chloroplast] + 0.00163125 prot_P60129 [chloroplast] + 0.00139477 prot_P61839 [chloroplast] + 0.00161446 prot_P62095 [chloroplast] + 0.00152104 prot_P62100 [chloroplast] + 0.00138054 prot_P62109 [chloroplast] + 0.00172321 prot_P62113 [chloroplast] → O2, oxygen [chloroplast] + 4 H+, proton [thylakoidLumen] + 2 Plastoquinol-9 [chloroplast]
   Genes: ATSus_1_CG10020 and ATSus_1_CG10140 and ATSus_1_CG10520 and ATSus_1_1G15530 and ATSus_1_1G42670 and ATSus_1_1G60050 and ATSus_1_1G70790 and ATSus_1_2G14060 and ATSus_1_2G29660 and ATSus_1_3G30300 and ATSus_1_4G14130 and ATSus_1_5G65130 and AtCg00070 and AtCg00080 and AtCg00220 and AtCg00270 and AtCg00300 and AtCg00550 and AtCg00560 and AtCg00570 and AtCg00580 and AtCg00690 and AtCg00700 and AtCg00710

69. photosystem II, EC 1.10.3.9
   2 H2O, water [chloroplast] + 4 H+, proton [chloroplast] + 4 Photon [chloroplast] + 2 Plastoquinone-9 [chloroplast] + 0.00850767 prot_G00129 [chloroplast] + 0.00585607 prot_G00191 [chloroplast] + 0.0043989 prot_G00277 [chloroplast] + 0.00847227 prot_G00300 [chloroplast] + 0.00411388 prot_G00496 [chloroplast] + 0.00354605 prot_G00618 [chloroplast] + 0.00334461 prot_G00698 [chloroplast] + 0.00747528 prot_G01215 [chloroplast] + 0.0106338 prot_G01348 [chloroplast] + 0.0266649 prot_G01590 [chloroplast] + 0.0170967 prot_G01593 [chloroplast] + 0.0118793 prot_G01600 [chloroplast] + 0.0144323 prot_P56761 [chloroplast] + 0.00342562 prot_P56779 [chloroplast] + 0.00281071 prot_P56780 [chloroplast] + 0.00150243 prot_P56781 [chloroplast] + 0.0025454 prot_P56782 [chloroplast] + 0.00239724 prot_P56790 [chloroplast] + 0.00163125 prot_P60129 [chloroplast] + 0.00139477 prot_P61839 [chloroplast] + 0.00161446 prot_P62095 [chloroplast] + 0.00152104 prot_P62100 [chloroplast] + 0.00138054 prot_P62109 [chloroplast] + 0.00172321 prot_P62113 [chloroplast] → O2, oxygen [chloroplast] + 4 H+, proton [thylakoidLumen] + 2 Plastoquinol-9 [chloroplast]
   Genes: ATSus_1_CG10020 and ATSus_1_CG10140 and ATSus_1_CG10480 and ATSus_1_1G15530 and ATSus_1_1G42670 and ATSus_1_1G60050 and ATSus_1_1G70790 and ATSus_1_2G14060 and ATSus_1_2G29660 and ATSus_1_3G30300 and ATSus_1_4G14130 and ATSus_1_5G65130 and AtCg00070 and AtCg00080 and AtCg00220 and AtCg00270 and AtCg00300 and AtCg00550 and AtCg00560 and AtCg00570 and AtCg00580 and AtCg00690 and AtCg00700 and AtCg00710

70. photosystem II, EC 1.10.3.9
   2 H2O, water [chloroplast] + 4 H+, proton [chloroplast] + 4 Photon [chloroplast] + 2 Plastoquinone-9 [chloroplast] + 0.00850767 prot_G00129 [chloroplast] + 0.00585607 prot_G00191 [chloroplast] + 0.0043989 prot_G00277 [chloroplast] + 0.00847227 prot_G00300 [chloroplast] + 0.00411388 prot_G00496 [chloroplast] + 0.00354605 prot_G00618 [chloroplast] + 0.00334461 prot_G00698 [chloroplast] + 0.00747528 prot_G01215 [chloroplast] + 0.0106338 prot_G01348 [chloroplast] + 0.0160713 prot_G01583 [chloroplast] + 0.0118793 prot_G01600 [chloroplast] + 0.0266649 prot_G01640 [chloroplast] + 0.0144323 prot_P56761 [chloroplast] + 0.00342562 prot_P56779 [chloroplast] + 0.00281071 prot_P56780 [chloroplast] + 0.00150243 prot_P56781 [chloroplast] + 0.0025454 prot_P56782 [chloroplast] + 0.00239724 prot_P56790 [chloroplast] + 0.00163125 prot_P60129 [chloroplast] + 0.00139477 prot_P61839 [chloroplast] + 0.00161446 prot_P62095 [chloroplast] + 0.00152104 prot_P62100 [chloroplast] + 0.00138054 prot_P62109 [chloroplast] + 0.00172321 prot_P62113 [chloroplast] → O2, oxygen [chloroplast] + 4 H+, proton [thylakoidLumen] + 2 Plastoquinol-9 [chloroplast]
   Genes: ATSus_1_CG10020 and ATSus_1_CG10100 and ATSus_1_CG10520 and ATSus_1_1G15530 and ATSus_1_1G42670 and ATSus_1_1G60050 and ATSus_1_1G70790 and ATSus_1_2G14060 and ATSus_1_2G29660 and ATSus_1_3G30300 and ATSus_1_4G14130 and ATSus_1_5G65130 and AtCg00070 and AtCg00080 and AtCg00220 and AtCg00270 and AtCg00300 and AtCg00550 and AtCg00560 and AtCg00570 and AtCg00580 and AtCg00690 and AtCg00700 and AtCg00710

71. photosystem II, EC 1.10.3.9
   2 H2O, water [chloroplast] + 4 H+, proton [chloroplast] + 4 Photon [chloroplast] + 2 Plastoquinone-9 [chloroplast] + 0.00850767 prot_G00129 [chloroplast] + 0.00585607 prot_G00191 [chloroplast] + 0.0043989 prot_G00277 [chloroplast] + 0.00847227 prot_G00300 [chloroplast] + 0.00411388 prot_G00496 [chloroplast] + 0.00354605 prot_G00618 [chloroplast] + 0.00334461 prot_G00698 [chloroplast] + 0.00747528 prot_G01215 [chloroplast] + 0.0106338 prot_G01348 [chloroplast] + 0.0170967 prot_G01593 [chloroplast] + 0.0118793 prot_G01600 [chloroplast] + 0.0266649 prot_G01640 [chloroplast] + 0.0144323 prot_P56761 [chloroplast] + 0.00342562 prot_P56779 [chloroplast] + 0.00281071 prot_P56780 [chloroplast] + 0.00150243 prot_P56781 [chloroplast] + 0.0025454 prot_P56782 [chloroplast] + 0.00239724 prot_P56790 [chloroplast] + 0.00163125 prot_P60129 [chloroplast] + 0.00139477 prot_P61839 [chloroplast] + 0.00161446 prot_P62095 [chloroplast] + 0.00152104 prot_P62100 [chloroplast] + 0.00138054 prot_P62109 [chloroplast] + 0.00172321 prot_P62113 [chloroplast] → O2, oxygen [chloroplast] + 4 H+, proton [thylakoidLumen] + 2 Plastoquinol-9 [chloroplast]
   Genes: ATSus_1_CG10020 and ATSus_1_CG10100 and ATSus_1_CG10480 and ATSus_1_1G15530 and ATSus_1_1G42670 and ATSus_1_1G60050 and ATSus_1_1G70790 and ATSus_1_2G14060 and ATSus_1_2G29660 and ATSus_1_3G30300 and ATSus_1_4G14130 and ATSus_1_5G65130 and AtCg00070 and AtCg00080 and AtCg00220 and AtCg00270 and AtCg00300 and AtCg00550 and AtCg00560 and AtCg00570 and AtCg00580 and AtCg00690 and AtCg00700 and AtCg00710

72. photosystem II, EC 1.10.3.9
   2 H2O, water [chloroplast] + 4 H+, proton [chloroplast] + 4 Photon [chloroplast] + 2 Plastoquinone-9 [chloroplast] + 0.00850767 prot_G00129 [chloroplast] + 0.00585607 prot_G00191 [chloroplast] + 0.0043989 prot_G00277 [chloroplast] + 0.00847227 prot_G00300 [chloroplast] + 0.00411388 prot_G00496 [chloroplast] + 0.00354605 prot_G00618 [chloroplast] + 0.00334461 prot_G00698 [chloroplast] + 0.00747528 prot_G01215 [chloroplast] + 0.0106338 prot_G01348 [chloroplast] + 0.0266649 prot_G01590 [chloroplast] + 0.0118793 prot_G01600 [chloroplast] + 0.0170967 prot_G01601 [chloroplast] + 0.0144323 prot_P56761 [chloroplast] + 0.00342562 prot_P56779 [chloroplast] + 0.00281071 prot_P56780 [chloroplast] + 0.00150243 prot_P56781 [chloroplast] + 0.0025454 prot_P56782 [chloroplast] + 0.00239724 prot_P56790 [chloroplast] + 0.00163125 prot_P60129 [chloroplast] + 0.00139477 prot_P61839 [chloroplast] + 0.00161446 prot_P62095 [chloroplast] + 0.00152104 prot_P62100 [chloroplast] + 0.00138054 prot_P62109 [chloroplast] + 0.00172321 prot_P62113 [chloroplast] → O2, oxygen [chloroplast] + 4 H+, proton [thylakoidLumen] + 2 Plastoquinol-9 [chloroplast]
   Genes: ATSus_1_CG10020 and ATSus_1_CG10140 and ATSus_1_CG10400 and ATSus_1_1G15530 and ATSus_1_1G42670 and ATSus_1_1G60050 and ATSus_1_1G70790 and ATSus_1_2G14060 and ATSus_1_2G29660 and ATSus_1_3G30300 and ATSus_1_4G14130 and ATSus_1_5G65130 and AtCg00070 and AtCg00080 and AtCg00220 and AtCg00270 and AtCg00300 and AtCg00550 and AtCg00560 and AtCg00570 and AtCg00580 and AtCg00690 and AtCg00700 and AtCg00710

73. photosystem II, EC 1.10.3.9
   2 H2O, water [chloroplast] + 4 H+, proton [chloroplast] + 4 Photon [chloroplast] + 2 Plastoquinone-9 [chloroplast] + 0.00850767 prot_G00129 [chloroplast] + 0.00585607 prot_G00191 [chloroplast] + 0.0043989 prot_G00277 [chloroplast] + 0.00847227 prot_G00300 [chloroplast] + 0.00411388 prot_G00496 [chloroplast] + 0.00354605 prot_G00618 [chloroplast] + 0.00334461 prot_G00698 [chloroplast] + 0.00747528 prot_G01215 [chloroplast] + 0.0106338 prot_G01348 [chloroplast] + 0.0118793 prot_G01600 [chloroplast] + 0.0170967 prot_G01601 [chloroplast] + 0.0266649 prot_G01640 [chloroplast] + 0.0144323 prot_P56761 [chloroplast] + 0.00342562 prot_P56779 [chloroplast] + 0.00281071 prot_P56780 [chloroplast] + 0.00150243 prot_P56781 [chloroplast] + 0.0025454 prot_P56782 [chloroplast] + 0.00239724 prot_P56790 [chloroplast] + 0.00163125 prot_P60129 [chloroplast] + 0.00139477 prot_P61839 [chloroplast] + 0.00161446 prot_P62095 [chloroplast] + 0.00152104 prot_P62100 [chloroplast] + 0.00138054 prot_P62109 [chloroplast] + 0.00172321 prot_P62113 [chloroplast] → O2, oxygen [chloroplast] + 4 H+, proton [thylakoidLumen] + 2 Plastoquinol-9 [chloroplast]
   Genes: ATSus_1_CG10020 and ATSus_1_CG10100 and ATSus_1_CG10400 and ATSus_1_1G15530 and ATSus_1_1G42670 and ATSus_1_1G60050 and ATSus_1_1G70790 and ATSus_1_2G14060 and ATSus_1_2G29660 and ATSus_1_3G30300 and ATSus_1_4G14130 and ATSus_1_5G65130 and AtCg00070 and AtCg00080 and AtCg00220 and AtCg00270 and AtCg00300 and AtCg00550 and AtCg00560 and AtCg00570 and AtCg00580 and AtCg00690 and AtCg00700 and AtCg00710

74. photosystem II, EC 1.10.3.9
   2 H2O, water [chloroplast] + 4 H+, proton [chloroplast] + 4 Photon [chloroplast] + 2 Plastoquinone-9 [chloroplast] + 0.00850767 prot_G00129 [chloroplast] + 0.00585607 prot_G00191 [chloroplast] + 0.0043989 prot_G00277 [chloroplast] + 0.00847227 prot_G00300 [chloroplast] + 0.00411388 prot_G00496 [chloroplast] + 0.00354605 prot_G00618 [chloroplast] + 0.00334461 prot_G00698 [chloroplast] + 0.0105922 prot_G00906 [chloroplast] + 0.00720632 prot_G01115 [chloroplast] + 0.0266649 prot_G01590 [chloroplast] + 0.0118793 prot_G01600 [chloroplast] + 0.0180423 prot_G01648 [chloroplast] + 0.0144323 prot_P56761 [chloroplast] + 0.00342562 prot_P56779 [chloroplast] + 0.00281071 prot_P56780 [chloroplast] + 0.00150243 prot_P56781 [chloroplast] + 0.0025454 prot_P56782 [chloroplast] + 0.00239724 prot_P56790 [chloroplast] + 0.00163125 prot_P60129 [chloroplast] + 0.00139477 prot_P61839 [chloroplast] + 0.00161446 prot_P62095 [chloroplast] + 0.00152104 prot_P62100 [chloroplast] + 0.00138054 prot_P62109 [chloroplast] + 0.00172321 prot_P62113 [chloroplast] → O2, oxygen [chloroplast] + 4 H+, proton [thylakoidLumen] + 2 Plastoquinol-9 [chloroplast]
   Genes: ATSus_1_CG10020 and ATSus_1_CG10140 and ATSus_1_CG10630 and ATSus_1_1G15530 and ATSus_1_1G42670 and ATSus_1_1G60050 and ATSus_1_1G70790 and ATSus_1_2G14060 and ATSus_1_2G29660 and ATSus_1_3G30300 and ATSus_1_3G46670 and ATSus_1_4G28400 and AtCg00070 and AtCg00080 and AtCg00220 and AtCg00270 and AtCg00300 and AtCg00550 and AtCg00560 and AtCg00570 and AtCg00580 and AtCg00690 and AtCg00700 and AtCg00710

75. photosystem II, EC 1.10.3.9
   2 H2O, water [chloroplast] + 4 H+, proton [chloroplast] + 4 Photon [chloroplast] + 2 Plastoquinone-9 [chloroplast] + 0.00850767 prot_G00129 [chloroplast] + 0.00585607 prot_G00191 [chloroplast] + 0.0043989 prot_G00277 [chloroplast] + 0.00847227 prot_G00300 [chloroplast] + 0.00411388 prot_G00496 [chloroplast] + 0.00354605 prot_G00618 [chloroplast] + 0.00334461 prot_G00698 [chloroplast] + 0.0105922 prot_G00906 [chloroplast] + 0.00720632 prot_G01115 [chloroplast] + 0.0118793 prot_G01600 [chloroplast] + 0.0266649 prot_G01640 [chloroplast] + 0.0180423 prot_G01648 [chloroplast] + 0.0144323 prot_P56761 [chloroplast] + 0.00342562 prot_P56779 [chloroplast] + 0.00281071 prot_P56780 [chloroplast] + 0.00150243 prot_P56781 [chloroplast] + 0.0025454 prot_P56782 [chloroplast] + 0.00239724 prot_P56790 [chloroplast] + 0.00163125 prot_P60129 [chloroplast] + 0.00139477 prot_P61839 [chloroplast] + 0.00161446 prot_P62095 [chloroplast] + 0.00152104 prot_P62100 [chloroplast] + 0.00138054 prot_P62109 [chloroplast] + 0.00172321 prot_P62113 [chloroplast] → O2, oxygen [chloroplast] + 4 H+, proton [thylakoidLumen] + 2 Plastoquinol-9 [chloroplast]
   Genes: ATSus_1_CG10020 and ATSus_1_CG10100 and ATSus_1_CG10630 and ATSus_1_1G15530 and ATSus_1_1G42670 and ATSus_1_1G60050 and ATSus_1_1G70790 and ATSus_1_2G14060 and ATSus_1_2G29660 and ATSus_1_3G30300 and ATSus_1_3G46670 and ATSus_1_4G28400 and AtCg00070 and AtCg00080 and AtCg00220 and AtCg00270 and AtCg00300 and AtCg00550 and AtCg00560 and AtCg00570 and AtCg00580 and AtCg00690 and AtCg00700 and AtCg00710

76. photosystem II, EC 1.10.3.9
   2 H2O, water [chloroplast] + 4 H+, proton [chloroplast] + 4 Photon [chloroplast] + 2 Plastoquinone-9 [chloroplast] + 0.00850767 prot_G00129 [chloroplast] + 0.00585607 prot_G00191 [chloroplast] + 0.0043989 prot_G00277 [chloroplast] + 0.00847227 prot_G00300 [chloroplast] + 0.00411388 prot_G00496 [chloroplast] + 0.00354605 prot_G00618 [chloroplast] + 0.00334461 prot_G00698 [chloroplast] + 0.0105922 prot_G00906 [chloroplast] + 0.00720632 prot_G01115 [chloroplast] + 0.0160713 prot_G01583 [chloroplast] + 0.0266649 prot_G01590 [chloroplast] + 0.0118793 prot_G01600 [chloroplast] + 0.0144323 prot_P56761 [chloroplast] + 0.00342562 prot_P56779 [chloroplast] + 0.00281071 prot_P56780 [chloroplast] + 0.00150243 prot_P56781 [chloroplast] + 0.0025454 prot_P56782 [chloroplast] + 0.00239724 prot_P56790 [chloroplast] + 0.00163125 prot_P60129 [chloroplast] + 0.00139477 prot_P61839 [chloroplast] + 0.00161446 prot_P62095 [chloroplast] + 0.00152104 prot_P62100 [chloroplast] + 0.00138054 prot_P62109 [chloroplast] + 0.00172321 prot_P62113 [chloroplast] → O2, oxygen [chloroplast] + 4 H+, proton [thylakoidLumen] + 2 Plastoquinol-9 [chloroplast]
   Genes: ATSus_1_CG10020 and ATSus_1_CG10140 and ATSus_1_CG10520 and ATSus_1_1G15530 and ATSus_1_1G42670 and ATSus_1_1G60050 and ATSus_1_1G70790 and ATSus_1_2G14060 and ATSus_1_2G29660 and ATSus_1_3G30300 and ATSus_1_3G46670 and ATSus_1_4G28400 and AtCg00070 and AtCg00080 and AtCg00220 and AtCg00270 and AtCg00300 and AtCg00550 and AtCg00560 and AtCg00570 and AtCg00580 and AtCg00690 and AtCg00700 and AtCg00710

77. photosystem II, EC 1.10.3.9
   2 H2O, water [chloroplast] + 4 H+, proton [chloroplast] + 4 Photon [chloroplast] + 2 Plastoquinone-9 [chloroplast] + 0.00850767 prot_G00129 [chloroplast] + 0.00585607 prot_G00191 [chloroplast] + 0.0043989 prot_G00277 [chloroplast] + 0.00847227 prot_G00300 [chloroplast] + 0.00411388 prot_G00496 [chloroplast] + 0.00354605 prot_G00618 [chloroplast] + 0.00334461 prot_G00698 [chloroplast] + 0.0105922 prot_G00906 [chloroplast] + 0.00720632 prot_G01115 [chloroplast] + 0.0266649 prot_G01590 [chloroplast] + 0.0170967 prot_G01593 [chloroplast] + 0.0118793 prot_G01600 [chloroplast] + 0.0144323 prot_P56761 [chloroplast] + 0.00342562 prot_P56779 [chloroplast] + 0.00281071 prot_P56780 [chloroplast] + 0.00150243 prot_P56781 [chloroplast] + 0.0025454 prot_P56782 [chloroplast] + 0.00239724 prot_P56790 [chloroplast] + 0.00163125 prot_P60129 [chloroplast] + 0.00139477 prot_P61839 [chloroplast] + 0.00161446 prot_P62095 [chloroplast] + 0.00152104 prot_P62100 [chloroplast] + 0.00138054 prot_P62109 [chloroplast] + 0.00172321 prot_P62113 [chloroplast] → O2, oxygen [chloroplast] + 4 H+, proton [thylakoidLumen] + 2 Plastoquinol-9 [chloroplast]
   Genes: ATSus_1_CG10020 and ATSus_1_CG10140 and ATSus_1_CG10480 and ATSus_1_1G15530 and ATSus_1_1G42670 and ATSus_1_1G60050 and ATSus_1_1G70790 and ATSus_1_2G14060 and ATSus_1_2G29660 and ATSus_1_3G30300 and ATSus_1_3G46670 and ATSus_1_4G28400 and AtCg00070 and AtCg00080 and AtCg00220 and AtCg00270 and AtCg00300 and AtCg00550 and AtCg00560 and AtCg00570 and AtCg00580 and AtCg00690 and AtCg00700 and AtCg00710

78. photosystem II, EC 1.10.3.9
   2 H2O, water [chloroplast] + 4 H+, proton [chloroplast] + 4 Photon [chloroplast] + 2 Plastoquinone-9 [chloroplast] + 0.00850767 prot_G00129 [chloroplast] + 0.00585607 prot_G00191 [chloroplast] + 0.0043989 prot_G00277 [chloroplast] + 0.00847227 prot_G00300 [chloroplast] + 0.00411388 prot_G00496 [chloroplast] + 0.00354605 prot_G00618 [chloroplast] + 0.00334461 prot_G00698 [chloroplast] + 0.00720632 prot_G01115 [chloroplast] + 0.0106338 prot_G01348 [chloroplast] + 0.0160713 prot_G01583 [chloroplast] + 0.0266649 prot_G01590 [chloroplast] + 0.0118793 prot_G01600 [chloroplast] + 0.0144323 prot_P56761 [chloroplast] + 0.00342562 prot_P56779 [chloroplast] + 0.00281071 prot_P56780 [chloroplast] + 0.00150243 prot_P56781 [chloroplast] + 0.0025454 prot_P56782 [chloroplast] + 0.00239724 prot_P56790 [chloroplast] + 0.00163125 prot_P60129 [chloroplast] + 0.00139477 prot_P61839 [chloroplast] + 0.00161446 prot_P62095 [chloroplast] + 0.00152104 prot_P62100 [chloroplast] + 0.00138054 prot_P62109 [chloroplast] + 0.00172321 prot_P62113 [chloroplast] → O2, oxygen [chloroplast] + 4 H+, proton [thylakoidLumen] + 2 Plastoquinol-9 [chloroplast]
   Genes: ATSus_1_CG10020 and ATSus_1_CG10140 and ATSus_1_CG10520 and ATSus_1_1G15530 and ATSus_1_1G42670 and ATSus_1_1G60050 and ATSus_1_1G70790 and ATSus_1_2G14060 and ATSus_1_2G29660 and ATSus_1_3G30300 and ATSus_1_4G28400 and ATSus_1_5G65130 and AtCg00070 and AtCg00080 and AtCg00220 and AtCg00270 and AtCg00300 and AtCg00550 and AtCg00560 and AtCg00570 and AtCg00580 and AtCg00690 and AtCg00700 and AtCg00710

Subsystem: Water-water cycle